One subsystem of AGORA2 Escherichia coli 5905, a genome-scale metabolic model of Escherichia coli 5905, version 2.01: 13 reactions and 12 genes.

- ATP + pantetheine <=> ADP + H+ + Pantetheine 4-phosphate in the cytosol. ATP:Pantothenate 4-Phosphotransferase (EC 2.7.1.33), encoded by 1005558.3.5298_7.peg. MetaNetX MNXR5843.
- ATP + H+ + Pantetheine 4-phosphate => Dephospho-CoA + Diphosphate in the cytosol. Phosphopantetheine Adenylyltransferase (Ec 2.7.7.3), encoded by 1005558.3.4926_15.peg. MetaNetX MNXR4514.
- ATP + Dephospho-CoA => ADP + CoA + H+ in the cytosol. Dephospho Coenzyme A Kinase (EC 2.7.1.24), encoded by 1005558.3.411_12.peg. Rhea 18248; KEGG R00130; MetaNetX MNXR97762.
- 2-Dehydropantoate <=> 3-methyl-2-oxobutanoate + formaldehyde in the cytosol. 2 dehydropantoate formaldehyde lyase 3 methyl 2 oxobutanoate forming, encoded by BE22_RS01025. MetaNetX MNXR7147.
- 3-methyl-2-oxobutanoate + H2O + 5,10-Methylenetetrahydrofolate => 2-Dehydropantoate + 5,6,7,8-Tetrahydrofolate in the cytosol. 3-methyl-2-oxobutanoate hydroxymethyltransferase (EC 2.1.2.11), encoded by 1005558.3.444.peg. MetaNetX MNXR3626.
- 2-Dehydropantoate + H+ + NADPH => NADP+ + (R)-Pantoate in the cytosol. 2-dehydropantoate 2-reductase (EC 1.1.1.169), encoded by 1005558.3.871.peg.
- beta-alanine + ATP + (R)-Pantoate => AMP + H+ + (R)-Pantothenate + Diphosphate in the cytosol. pantothenate synthase (EC 6.3.2.1), encoded by 1005558.3.443.peg. MetaNetX MNXR4088.
- ATP + (R)-Pantothenate => D-4-Phosphopantothenate + ADP + H+ in the cytosol. Pantothenate Kinase (EC 2.7.1.33), encoded by 1005558.3.5298_7.peg. Rhea 16376; KEGG R03018; MetaNetX MNXR103050.
- D-4-Phosphopantothenate + ATP + L-cysteine => N-((R)-4-Phosphopantothenoyl)-L-cysteine + AMP + H+ + Diphosphate in the cytosol. Phosphopantothenate-Cysteine Ligase (EC 6.3.2.-, 6.3.2.5), encoded by BE22_RS02810. Rhea 25159; KEGG R04230; MetaNetX MNXR103120.
- N-((R)-4-Phosphopantothenoyl)-L-cysteine + H+ => CO2 + Pantetheine 4-phosphate in the cytosol. Phosphopantothenoylcysteine Decarboxylase (EC 4.1.1.36), encoded by 1005558.3.4931.peg. Rhea 16796; KEGG R03269; MetaNetX MNXR103098.
- D-4-Phosphopantothenate + CTP + L-cysteine => N-((R)-4-Phosphopantothenoyl)-L-cysteine + CMP + H+ + Diphosphate in the cytosol. (R)-4-Phosphopantothenate:L-Cysteine Ligase Ec:6.3.2.5, encoded by 1005558.3.4931.peg. MetaNetX MNXR4400.
- apoprotein + CoA => acyl carrier protein + H+ + adenosine 3,5-bismonophosphate(4-) in the cytosol. acyl-carrier protein synthase (EC 2.7.8.7), encoded by BE22_RS08365 or BE22_RS18240. MetaNetX MNXR81542.
- acyl carrier protein + H2O => apoprotein + H+ + Pantetheine 4-phosphate in the cytosol. [acyl-carrier-protein] phosphodiesterase (EC 3.1.4.14), encoded by BE22_RS21940. MetaNetX MNXR81549.

Subsystem: CoA synthesis